XR_BR (itsamit/BovineGut): Phenylalanine metabolism
Organism: an organism or community that the file does not name
6 reactions and 9 genes.
The model file names no subsystems; reactions are grouped by the subsystem or pathway that their identifiers have in BiGG, VMH, KEGG or MetaCyc, so a group may be only a fragment of its pathway.

1. acetaldehyde:NAD+ oxidoreductase (CoA-acetylating), EC 1.2.1.10
   NAD + CoA + Acetaldehyde <-> NADH + Acetyl-CoA + H+  (c0br)
   Genes: fig|6666666.1104739.peg.953

2. L phenylalanine carboxy lyase phenylethylamine forming, EC 4.1.1.28, 4.1.1.53
   L-Phenylalanine + H+ -> Phenethylamine + CO2  (c0br)
   Genes: fig|6666666.1104739.peg.1152

3. L-Phenylalanine:2-oxoglutarate aminotransferase, EC 2.6.1.1, 2.6.1.5, 2.6.1.57
   2-Oxoglutarate + L-Phenylalanine <-> L-Glutamate + Phenylpyruvate  (c0br)
   Genes: fig|6666666.1104739.peg.1601 or (unknown gene and (fig|6666666.1104739.peg.611))

4. 2 Hydroxy 6 oxonona 2 4 diene 1 9 dioate succinylhydrolase, EC 3.7.1.-, 3.7.1.14
   2-Hydroxy-6-oxonona-2,4-diene-1,9-dioate + H2O -> Succinate + H+ + Oxopent-4-enoate  (c0pr)
   Genes: fig|6666666.670881.peg.1149

5. 2-hydroxy-6-ketononotrienedioate hydrolase, EC 3.7.1.-, 3.7.1.14
   2-Hydroxy-6-ketononatrienedioate + H2O -> H+ + Fumarate + Oxopent-4-enoate  (c0pr)
   Genes: fig|6666666.670881.peg.1149

6. L-Phenylalanine:2-oxoglutarate aminotransferase, EC 2.6.1.1, 2.6.1.5, 2.6.1.57
   2-Oxoglutarate + L-Phenylalanine <-> L-Glutamate + Phenylpyruvate  (c0pr)
   Genes: fig|6666666.670881.peg.1239 or (fig|6666666.670881.peg.392 and fig|6666666.670881.peg.3043) or fig|6666666.670881.peg.84